Butanoate metabolism in Geobacillus thermoglucosidasius (strain C56-YS93)
Subsystem of Path2Models BMID000000141669, a genome-scale metabolic model of Geobacillus thermoglucosidasius (strain C56-YS93). It holds 31 reactions and 73 genes.
The model assigns no subsystems; reactions are grouped by the KEGG pathway of their KEGG reaction, so a group may be only a fragment of its pathway. Arrows are two-way because the pipeline did not curate directions.

- H2O + crotonoyl-CoA(4-) ⇌ (S)-3-hydroxybutanoyl-CoA(4-) in the intracellular. (S)-3-Hydroxybutanoyl-CoA hydro-lyase (EC 4.2.1.-, 4.2.1.116, 4.2.1.17, 4.2.1.55), encoded by Geoth_0949 or Geoth_1581 or MetaCyc_GHH3_1627_MONOMER or MetaCyc_GHH3_1628_MONOMER or MetaCyc_GHH3_2336_MONOMER or MetaCyc_GHH3_2858_MONOMER. KEGG R03026.
- H(+) + NADH(2-) + acetoacetyl-CoA(4-) ⇌ (S)-3-hydroxybutanoyl-CoA(4-) + NAD(+) in the intracellular. (S)-3-Hydroxybutanoyl-CoA:NAD+ oxidoreductase (EC 1.1.1.157, 1.1.1.211, 1.1.1.35), encoded by Geoth_0560 or Geoth_1584 or Geoth_2347 or Geoth_2578 or Geoth_3843. KEGG R01975.
- H(+) + acetoacetyl-CoA(4-) + NADPH ⇌ (S)-3-hydroxybutanoyl-CoA(4-) + NADP(+) in the intracellular. (S)-3-Hydroxybutanoyl-CoA:NADP+ oxidoreductase (EC 1.1.1.157, 1.1.1.35), encoded by Geoth_1584 or Geoth_2347 or Geoth_2578 or Geoth_3843 or Geoth_0560. KEGG R01976.
- 2 H(+) + succinate(2-) + NADPH ⇌ 4-oxobutanoate + H2O + NADP(+) in the intracellular. Succinate-semialdehyde:NADP+ oxidoreductase (EC 1.2.1.16, 1.2.1.79), encoded by Geoth_3496. KEGG R00714.
- H(+) + butanal + NADPH ⇌ butan-1-ol + NADP(+) in the intracellular. R03545 (EC 1.1.1.-), encoded by Geoth_0631 or MetaCyc_GHH3_3990_MONOMER. KEGG R03545.
- H(+) + NADH(2-) + butanal ⇌ butan-1-ol + NAD(+) in the intracellular. R03544 (EC 1.1.1.-), encoded by Geoth_0631. KEGG R03544.
- 2 H(+) + NADH(2-) + succinate(2-) ⇌ 4-oxobutanoate + H2O + NAD(+) in the intracellular. Succinate-semialdehyde:NAD+ oxidoreductase (EC 1.2.1.16, 1.2.1.24), encoded by Geoth_3496 or MetaCyc_GHH3_3569_MONOMER. KEGG R00713.
- H(+) + NADH(2-) + butanoyl-CoA ⇌ butanal + CoA + NAD(+) in the intracellular. butanal:NAD+ oxidoreductase (CoA-acylating) (EC 1.2.1.10, 1.2.1.57), encoded by Geoth_1678 or Geoth_1948 or Geoth_3897. KEGG R01172.
- H(+) + butanoyl-CoA + NADPH ⇌ butanal + CoA + NADP(+) in the intracellular. butanal:NADP+ oxidoreductase (CoA-acylating) (EC 1.2.1.10, 1.2.1.57), encoded by MetaCyc_GHH3_3990_MONOMER. KEGG R01173.
- H(+) + crotonoyl-CoA(4-) + NADPH ⇌ butanoyl-CoA + NADP(+) in the intracellular. butanoyl-CoA:NADP+ 2,3-oxidoreductase (EC 1.3.1.86), encoded by MetaCyc_GHH3_579_MONOMER or MetaCyc_GHH3_1827_MONOMER or MetaCyc_GHH3_2394_MONOMER or MetaCyc_GHH3_2643_MONOMER or MetaCyc_GHH3_2939_MONOMER or MetaCyc_GHH3_3466_MONOMER or MetaCyc_GHH3_3934_MONOMER or MetaCyc_GHH3_3935_MONOMER. KEGG R09738.
- H(+) + crotonoyl-CoA(4-) + FADH2 ⇌ H(+) + butanoyl-CoA + FAD in the intracellular. Butanoyl-CoA:oxygen 2-oxidoreductase (EC 1.3.3.6, 1.3.8.1, 1.3.8.7, 1.3.99.-, 1.3.99.2, 1.3.99.3), encoded by Geoth_2891. KEGG R01175.
- CoA + butanoyl phosphate(2-) ⇌ butanoyl-CoA + phosphate in the intracellular. butanoyl-CoA:phosphate butanoyltransferase (EC 2.3.1.19), encoded by Geoth_1304 or MetaCyc_GHH3_1341_MONOMER. KEGG R01174.
- H(+) + NADH(2-) + crotonoyl-CoA(4-) ⇌ butanoyl-CoA + NAD(+) in the intracellular. Butanoyl-CoA:(acceptor) 2,3-oxidoreductase (EC 1.3.1.44, 1.3.8.1, 1.3.99.2), encoded by Geoth_2891. KEGG R01171.
- acetyl-CoA(4-) + butyrate ⇌ butanoyl-CoA + acetate in the intracellular. Butanoyl-CoA:acetate CoA-transferase (EC 2.8.3.8), no gene assigned. KEGG R01179.
- acetyl-CoA(4-) + 4-hydroxybutyrate ⇌ 4-hydroxybutyryl-CoA(4-) + acetate in the intracellular. acetyl-CoA: 4-hydroxybutanoate CoA transferase (EC 2.8.3.-), no gene assigned. KEGG R05336.
- H2O + vinylacetyl-CoA(4-) ⇌ 4-hydroxybutyryl-CoA(4-) in the intracellular. 4-hydroxybutanoyl-CoA hydro-lyase (EC 4.2.1.120), encoded by MetaCyc_GHH3_547_MONOMER. KEGG R05337.
- (R)-malate(2-) + NAD(+) ⇌ NADH(2-) + CO(2) + pyruvate in the intracellular. (R)-Malate:NAD+ oxidoreductase (decarboxylating) (EC 1.1.1.83), encoded by Geoth_3881. KEGG R00215.
- H(+) + 2 pyruvate ⇌ CO(2) + 2-acetyllactate in the intracellular. pyruvate:pyruvate acetaldehydetransferase (decarboxylating) (EC 2.2.1.6, 4.1.3.18), encoded by Geoth_0979 or Geoth_0980 or Geoth_3495 or MetaCyc_GHH3_1016_MONOMER or MetaCyc_GHH3_1015_MONOMER or MetaCyc_GHH3_3568_MONOMER. KEGG R00006, R00226.
- H(+) + CO(2) + reduced ferredoxin + acetyl-CoA(4-) ⇌ CoA + oxidized ferredoxin + pyruvate in the intracellular. pyruvate:ferredoxin 2-oxidoreductase (CoA-acetylating) (EC 1.2.7.-, 1.2.7.1), encoded by Geoth_0237 or Geoth_0238 or Geoth_0239 or Geoth_1307 or Geoth_1595 or Geoth_1596 or Geoth_1597 or Geoth_1598 or Geoth_2366 or Geoth_2367 or Geoth_2368 or Geoth_2478 or Geoth_2479 or Geoth_2480 or Geoth_2860 or Geoth_2861 or Geoth_2862 or Geoth_2863 or Geoth_3895. KEGG R01196.
- CoA + pyruvate ⇌ acetyl-CoA(4-) + formate in the intracellular. Acetyl-CoA:formate C-acetyltransferase (EC 1.97.1.4, 2.3.1.54), encoded by Geoth_3895 or Geoth_0237 or Geoth_0238 or Geoth_0239 or Geoth_1307 or Geoth_1595 or Geoth_1596 or Geoth_1597 or Geoth_1598 or Geoth_2366 or Geoth_2367 or Geoth_2368 or Geoth_2478 or Geoth_2479 or Geoth_2480 or Geoth_2860 or Geoth_2861 or Geoth_2862 or Geoth_2863 or MetaCyc_GHH3_3988_MONOMER. KEGG R00212.
- CoA + acetoacetyl-CoA(4-) ⇌ 2 acetyl-CoA(4-) in the intracellular. Acetyl-CoA:acetyl-CoA C-acetyltransferase (EC 2.3.1.16, 2.3.1.9), encoded by Geoth_2345 or Geoth_3844. KEGG R00238.
- acetoacetate + acetyl-CoA(4-) ⇌ (3S)-3-hydroxy-3-methylglutaryl-CoA(5-) in the intracellular. (S)-3-hydroxy-3-methylglutaryl-CoA acetoacetate-lyase (acetyl-CoA-forming) (EC 4.1.3.4), encoded by Geoth_1784 or MetaCyc_GHH3_1831_MONOMER. KEGG R01360.
- 4-oxobutanoate + L-alanine zwitterion ⇌ 4-aminobutanoate + pyruvate in the intracellular. 4-aminobutyrate transaminase (pyruvate dependent) (EC 2.6.1.-, 2.6.1.96), encoded by Geoth_2290 or Geoth_2292. KEGG R10178.
- 4-oxobutanoate + L-glutamate ⇌ 4-aminobutanoate + 2-oxoglutarate in the intracellular. 4-aminobutanoate:2-oxoglutarate aminotransferase (EC 2.6.1.19), encoded by Geoth_2290 or Geoth_2292 or MetaCyc_GHH3_2340_MONOMER. KEGG R01648.
- H(+) + L-glutamate ⇌ CO(2) + 4-aminobutanoate in the intracellular. L-glutamate 1-carboxy-lyase (4-aminobutanoate-forming) (EC 4.1.1.15, 4.1.1.19), encoded by MetaCyc_GHH3_2016_MONOMER. KEGG R00261.
- H(+) + NADH(2-) + 4-oxobutanoate ⇌ 4-hydroxybutyrate + NAD(+) in the intracellular. 4-Hydroxybutanoate:NAD+ oxidoreductase (EC 1.1.1.61), encoded by MetaCyc_GHH3_2282_MONOMER. KEGG R01644.
- diphosphate(3-) + acetoacetyl-CoA(4-) + AMP ⇌ CoA + acetoacetate + ATP in the intracellular. Acetoacetate:CoA ligase (AMP-forming) (EC 6.2.1.16), encoded by Geoth_1637. KEGG R01357.
- ATP + butyrate ⇌ butanoyl phosphate(2-) + ADP in the intracellular. ATP:butanoate 1-phosphotransferase (EC 2.7.2.7), encoded by Geoth_1306 or MetaCyc_GHH3_1343_MONOMER. KEGG R01688.
- succinate(2-) + Ubiquinone ⇌ Ubiquinol + fumarate(2-) in the intracellular. Succinate:ubiquinone oxidoreductase (EC 1.3.5.1), encoded by Geoth_0968 or Geoth_0969 or Geoth_0970. KEGG R02164.
- crotonoyl-CoA(4-) ⇌ vinylacetyl-CoA(4-) in the intracellular. Vinylacetyl-CoA delta3-delta2-isomerase (EC 5.3.3.3), encoded by MetaCyc_GHH3_547_MONOMER. KEGG R03031.
- H2O + crotonoyl-CoA(4-) ⇌ (R)-3-hydroxybutanoyl-CoA(4-) in the intracellular. (3R)-3-Hydroxybutanoyl-CoA hydro-lyase (EC 1.1.1.36, 4.2.1.55), encoded by MetaCyc_GHH3_1832_MONOMER. KEGG R03027.